Reactions with no subsystem in Phaeodactylum tricornutum (part 4 of 8)
Subsystem of 16bestgem Phaeodactylum tricornutum, a genome-scale metabolic model of Phaeodactylum tricornutum. It holds 1006 reactions and 2234 genes.

- H2O + a nucleoside triphosphate -> phosphate + a nucleoside diphosphate + H+ in the cytosol. ATP phosphohydrolase (protein-secreting), encoded by (PHATRDRAFT_21868) or (PHATRDRAFT_47835) or (PHATRDRAFT_20034) or (PHATR_10282) or (PHATRDRAFT_26256) or (PHATRDRAFT_27246) or (PHATRDRAFT_25184) or (PHATRDRAFT_30067) or (PHATRDRAFT_52058) or (PHATRDRAFT_55482) or (PHATRDRAFT_432) or (PHATR_43821) or (PHATRDRAFT_47179) or (PHATRDRAFT_15844) or (PHATRDRAFT_52607) or (PHATRDRAFT_11217) or (PHATRDRAFT_31156) or (PHATRDRAFT_11189) or (PHATRDRAFT_52367) or (PHATRDRAFT_49374) or (PHATRDRAFT_51301) or (PHATR_41790) or (PHATR_2089) or (PHATRDRAFT_18199) or (PHATRDRAFT_51876) or (PHATRDRAFT_54137) or (PHATRDRAFT_32559) or (PHATRDRAFT_468) or (PHATRDRAFT_1990) or (PHATRDRAFT_45223) or (PHATRDRAFT_14212) or (PHATRDRAFT_18202) or (PHATR_13243) or (PHATRDRAFT_2182) or (PHATRDRAFT_55200) or (PHATRDRAFT_14771) or (PHATRDRAFT_21922) or (PHATRDRAFT_50326) or (PHATRDRAFT_50732) or (PHATRDRAFT_bd1331) or (PHATRDRAFT_35766) or (PHATRDRAFT_45661) or (PHATRDRAFT_12095) or (PHATRDRAFT_2444) or (PHATRDRAFT_28689) or (PHATRDRAFT_19937) or (PHATRDRAFT_25133) or (PHATRDRAFT_47730) or (PHATRDRAFT_50058) or (PHATRDRAFT_31133) or (PHATRDRAFT_54331) or (PHATRDRAFT_3686) or (PHATRDRAFT_49621) or (PHATR_21083) or (PHATR_18473) or (PHATR_44050) or (PHATRDRAFT_20574) or (PHATRDRAFT_46429) or (PHATR_41785) or (PHATRDRAFT_15853) or (PHATRDRAFT_14607) or (PHATRDRAFT_8770) or (PHATRDRAFT_51819) or (PHATRDRAFT_52173) or (PHATRDRAFT_14032) or (PHATRDRAFT_40956) or (PHATRDRAFT_9893) or (PHATRDRAFT_7346) or (PHATRDRAFT_21882) or (PHATRDRAFT_29011) or (PHATRDRAFT_22622) or (PHATRDRAFT_3131) or (PHATRDRAFT_2208) or (PHATRDRAFT_46207) or (PHATRDRAFT_50630) or (PHATR_25867) or (PHATRDRAFT_14983) or (PHATRDRAFT_41501) or (PHATRDRAFT_50632) or (PHATRDRAFT_41756) or (PHATRDRAFT_39708) or (PHATRDRAFT_bd231) or (PHATRDRAFT_24915) or (PHATRDRAFT_54086) or (PHATRDRAFT_31781) or (PHATRDRAFT_267) or (PHATR_21135) or (PHATRDRAFT_32758) or (PHATRDRAFT_21316) or (PHATRDRAFT_22896) or (PHATRDRAFT_47384) or (PHATRDRAFT_28737) or (PHATRDRAFT_30898) or (PHATRDRAFT_bd1759) or (PHATRDRAFT_54688) or (PHATRDRAFT_877) or (PHATRDRAFT_54285) or (PHATRDRAFT_21897) or (PHATRDRAFT_24838) or (PHATRDRAFT_40841) or (PHATRDRAFT_35504) or (PHATRDRAFT_8821) or (PHATRDRAFT_16843) or (PHATRDRAFT_54751) or (PHATRDRAFT_30609) or (PHATRDRAFT_44521) or (PHATRDRAFT_9547) or (PHATRDRAFT_9344) or (PHATRDRAFT_45115) or (PHATR_10251) or (PHATRDRAFT_23646) or (PHATRDRAFT_5099) or (PHATRDRAFT_54072) or (PHATRDRAFT_16442) or (PHATRDRAFT_51810) or (PHATRDRAFT_48175) or (PHATRDRAFT_19191) or (PHATRDRAFT_56595) or (PHATRDRAFT_24935) or (PHATRDRAFT_44627) or (PHATRDRAFT_38642) or (PHATRDRAFT_46522) or (PHATRDRAFT_20188) or (PHATRDRAFT_53969) or (PHATRDRAFT_5954) or (PHATRDRAFT_15121) or (PHATRDRAFT_47619) or (PHATRDRAFT_bd1413) or (PHATRDRAFT_48177) or (PHATRDRAFT_33072) or (PHATRDRAFT_20124) or (PHATRDRAFT_21789) or (PHATRDRAFT_23444) or (PHATRDRAFT_10160) or (PHATRDRAFT_20026) or (PHATRDRAFT_17728) or (PHATRDRAFT_51058) or (PHATRDRAFT_14180) or (PHATRDRAFT_39994) or (PHATRDRAFT_21455) or (PHATRDRAFT_16182) or (PHATRDRAFT_9090) or (PHATRDRAFT_bd920) or (PHATRDRAFT_29711) or (PHATRDRAFT_30352) or (PHATRDRAFT_8659) or (PHATRDRAFT_44784) or (PHATRDRAFT_19438) or (PHATRDRAFT_43023) or (PHATRDRAFT_11674) or (PHATRDRAFT_55230) or (PHATRDRAFT_39311) or (PHATRDRAFT_bd391) or (PHATRDRAFT_16073) or (PHATRDRAFT_16603) or (PHATRDRAFT_16786) or (PHATRDRAFT_13119) or (PHATRDRAFT_13581) or (PHATRDRAFT_292) or (PHATRDRAFT_17265) or (PHATRDRAFT_16357) or (PHATRDRAFT_49220) or (PHATRDRAFT_48855) or (PHATRDRAFT_16018) or (PHATRDRAFT_8777) or (PHATRDRAFT_50671) or (PHATRDRAFT_16262) or (PHATRDRAFT_40200) or (PHATRDRAFT_17504) or (PHATRDRAFT_51277) or (PHATRDRAFT_2097) or (PHATRDRAFT_45122) or (PHATRDRAFT_54577) or (PHATRDRAFT_49572) or (PHATR_25856) or (PHATRDRAFT_23826) or (PHATRDRAFT_17862) or (PHATRDRAFT_3366) or (PHATRDRAFT_15264) or (PHATRDRAFT_26173) or (PHATRDRAFT_19821) or (PHATRDRAFT_708) or (PHATR_13235) or (PHATR_28237) or (PHATRDRAFT_45319) or (PHATRDRAFT_12878) or (PHATRDRAFT_9309) or (PHATRDRAFT_13157) or (PHATRDRAFT_29532) or (PHATRDRAFT_34493) or (PHATRDRAFT_51511) or (PHATRDRAFT_1048) or (PHATRDRAFT_42768) or (PHATRDRAFT_25549) or (PHATR_25743) or (PHATR_10524) or (PHATRDRAFT_11735) or (PHATRDRAFT_54139) or (PHATRDRAFT_11356) or (PHATRDRAFT_12963) or (PHATRDRAFT_27923) or (PHATRDRAFT_10835) or (PHATRDRAFT_21388) or (PHATRDRAFT_16379) or (PHATRDRAFT_16987) or (PHATRDRAFT_54805) or (PHATRDRAFT_50825) or (PHATR_44165) or (PHATRDRAFT_28568) or (PHATRDRAFT_47369) or (PHATRDRAFT_44524) or (PHATRDRAFT_54533) or (PHATRDRAFT_46568) or (PHATRDRAFT_14103) or (PHATRDRAFT_676) or (PHATRDRAFT_49459) or (PHATRDRAFT_13123) or (PHATRDRAFT_16008) or (PHATRDRAFT_21548) or (PHATRDRAFT_bd462) or (PHATRDRAFT_15848) or (PHATRDRAFT_769) or (PHATRDRAFT_31068) or (PHATRDRAFT_54246) or (PHATRDRAFT_53964) or (PHATRDRAFT_23371) or (PHATRDRAFT_44426) or (PHATRDRAFT_bd1812) or (PHATRDRAFT_7072) or (PHATRDRAFT_20335) or (PHATRDRAFT_20740) or (PHATRDRAFT_50961) or (PHATRDRAFT_45898) or (PHATRDRAFT_38652) or (PHATR_21147) or (PHATRDRAFT_9634) or (PHATRDRAFT_32097) or (PHATRDRAFT_14397) or (PHATRDRAFT_44833) or (PHATRDRAFT_41659) or (PHATRDRAFT_2418) or (PHATRDRAFT_45404) or (PHATRDRAFT_bd7) or (PHATRDRAFT_35185) or (PHATR_28219) or (PHATRDRAFT_28984) or (PHATRDRAFT_53933) or (PHATRDRAFT_51830) or (PHATRDRAFT_14161) or (PHATRDRAFT_24775) or (PHATRDRAFT_23497) or (PHATRDRAFT_14990) or (PHATRDRAFT_42831) or (PHATRDRAFT_16455) or (PHATRDRAFT_51848) or (PHATRDRAFT_9020) or (PHATR_18475) or (PHATRDRAFT_9989) or (PHATRDRAFT_17633) or (PHATR_54192) or (PHATR_41778) or (PHATRDRAFT_43480) or (PHATRDRAFT_52368) or (PHATRDRAFT_bd1277) or (PHATRDRAFT_51921) or (PHATRDRAFT_9005) or (PHATRDRAFT_23865) or (PHATRDRAFT_56243) or (PHATRDRAFT_38840) or (PHATR_13417) or (PHATRDRAFT_47078) or (PHATRDRAFT_45953) or (PHATRDRAFT_19604) or (PHATRDRAFT_10782) or (PHATR_21030) or (PHATRDRAFT_9529) or (PHATRDRAFT_43105) or (PHATRDRAFT_51134) or (PHATRDRAFT_16391) or (PHATRDRAFT_24978) or (PHATRDRAFT_45914) or (PHATRDRAFT_43135) or (PHATRDRAFT_47005) or (PHATR_46863) or (PHATRDRAFT_44752) or (PHATRDRAFT_6258) or (PHATRDRAFT_28551) or (PHATRDRAFT_14845) or (PHATRDRAFT_12990) or (PHATRDRAFT_23629) or (PHATRDRAFT_9478) or (PHATRDRAFT_19568) or (PHATRDRAFT_47365) or (PHATRDRAFT_27838) or (PHATRDRAFT_bd29) or (PHATRDRAFT_9372) or (PHATRDRAFT_11649) or (PHATRDRAFT_bd1421) or (PHATRDRAFT_11922) or (PHATRDRAFT_26853) or (PHATRDRAFT_12981) or (PHATRDRAFT_49726) or (PHATRDRAFT_46259) or (PHATRDRAFT_bd387) or (PHATRDRAFT_48370) or (PHATRDRAFT_40092) or (PHATRDRAFT_43106) or (PHATRDRAFT_605) or (PHATRDRAFT_39714) or (PHATR_33159).
- a monoamide of a dicarboxylate + H2O -> a dicarboxylate + ammonium in the cytosol. alpha-keto acid-omega-amidase, encoded by (PHATRDRAFT_27125) or (PHATRDRAFT_45196) or (PHATRDRAFT_15536).
- a [protein]-L-proline (ω = 180) <-> a [protein]-L-proline (ω = 0) in the cytosol. Peptidylproline cis-trans-isomerase, encoded by (PHATRDRAFT_49741) or (PHATRDRAFT_8045 and PHATRDRAFT_8044) or (PHATR_46808) or (PHATRDRAFT_28730) or (PHATRDRAFT_16960) or (PHATRDRAFT_3621) or (PHATRDRAFT_9070) or (PHATRDRAFT_5668) or (PHATR_18458) or (PHATRDRAFT_51570) or (PHATRDRAFT_43152 and PHATRDRAFT_34933) or (PHATRDRAFT_23203) or (PHATRDRAFT_27286) or (PHATRDRAFT_9011) or (PHATRDRAFT_11308) or (PHATRDRAFT_34385) or (PHATRDRAFT_6282 and PHATRDRAFT_12088) or (PHATRDRAFT_51271) or (PHATRDRAFT_44426) or (PHATR_10350) or (PHATRDRAFT_38525) or (PHATRDRAFT_12411) or (PHATRDRAFT_27375) or (PHATRDRAFT_17909) or (PHATRDRAFT_43430) or (PHATRDRAFT_9267) or (PHATRDRAFT_30615 and PHATRDRAFT_23489) or (PHATRDRAFT_36362) or (PHATRDRAFT_12294 and PHATRDRAFT_8365) or (PHATRDRAFT_19690) or (PHATRDRAFT_28730 and PHATRDRAFT_27286) or (PHATRDRAFT_bd1648) or (PHATRDRAFT_12254) or (PHATRDRAFT_8940) or (PHATRDRAFT_47491) or (PHATRDRAFT_14682 and PHATRDRAFT_14696) or (PHATR_43788) or (PHATRDRAFT_7876) or (PHATRDRAFT_23164) or (PHATRDRAFT_47970) or (PHATRDRAFT_14783) or (PHATRDRAFT_8154) or (PHATRDRAFT_11022) or (PHATRDRAFT_32539) or (PHATRDRAFT_43101) or (PHATRDRAFT_9400 and PHATRDRAFT_12088 and PHATRDRAFT_6282) or (PHATRDRAFT_23489) or (PHATRDRAFT_9400) or (PHATRDRAFT_42940) or (PHATRDRAFT_8365) or (PHATRDRAFT_44585) or (PHATRDRAFT_12329) or (PHATRDRAFT_30615) or (PHATR_43950) or (PHATRDRAFT_43152) or (PHATRDRAFT_34933).
- a peptidyl-[tRNA] + a charged tRNA -> a peptidyl-aminoacyl-[tRNA] + an uncharged tRNA in the cytosol. peptidyl-tRNA:aminoacyl-tRNA N-peptidyltransferase, encoded by PHATRDRAFT_11799.
- 3-phenyl-2-oxopropanoate <-> enol-phenylpyruvate in the cytosol. Phenylpyruvate keto-enol-isomerase, encoded by PHATRDRAFT_49660.
- N1-acetylspermine + dioxygen + H2O -> N1-acetylspermidine + 3-aminopropanal + hydrogen peroxide in the cytosol. Polyamine oxidase, encoded by PHATRDRAFT_46399.
- a 3'-phosphopolynucleotide + H2O -> a polynucleotide without a 3'-phosphate + phosphate in the cytosol. 2'(3')-polynucleotidase, encoded by PHATRDRAFT_34920.
- a 5'-dephospho-[DNA] + ATP <-> a 5'-phospho-[DNA] + ADP + H+ in the cytosol. 5'-hydroxyl RNA kinase, encoded by (PHATRDRAFT_34920) or (PHATRDRAFT_48855) or (PHATRDRAFT_15063) or (PHATRDRAFT_15508).
- prephenate + NADP+ -> 3-(4-hydroxyphenyl)pyruvate + CO2 + NADPH in the cytosol. Prephenate:NADP+ oxidoreductase(decarboxylating), encoded by PHATRDRAFT_3267 and PHATRDRAFT_43288.
- (4-hydroxyphenyl)-enolpyruvate <-> 3-(4-hydroxyphenyl)pyruvate in the cytosol. 3-(4-Hydroxyphenyl)pyruvate keto-enol-isomerase, encoded by PHATRDRAFT_49660.
- propanoyl-CoA + (S)-lactate <-> propanoate + (S)-lactoyl-CoA in the cytosol. Acetyl-CoA:propanoate CoA-transferase, encoded by PHATRDRAFT_21350.
- L(or D)-O-phosphoserine + H2O + H+ -> D-or-L-serine + phosphate in the cytosol. phosphoserine phosphatase, encoded by PHATRDRAFT_19244.
- H2O + a purine ribonucleoside -> D-ribofuranose + a purine base in the cytosol. ANase, encoded by (PHATRDRAFT_16120) or (PHATRDRAFT_14626).
- pyrazinamide + H2O -> ammonium + pyrazine-2-carboxylate in the cytosol. PYRAZIN-RXN, encoded by (PHATRDRAFT_44534) or (PHATR_46782) or (PHATRDRAFT_bd1626) or (PHATRDRAFT_54969 and PHATRDRAFT_45451).
- NADPH + 2 a quinone + H+ -> NADP+ + 2 a semiquinone in the cytosol. NADPH2:quinone reductase, encoded by (PHATRDRAFT_18893) or (PHATR_10497 and PHATRDRAFT_39237) or (PHATRDRAFT_bd1820 and PHATRDRAFT_49717 and PHATRDRAFT_47141 and PHATRDRAFT_18893).
- NADH + H+ + an organic hydroperoxide -> an alcohol + NAD+ + H2O in the cytosol. R4-RXN, encoded by (PHATRDRAFT_46206) or (PHATRDRAFT_21736) or (PHATRDRAFT_50084 and PHATRDRAFT_14785) or (PHATRDRAFT_56580) or (PHATRDRAFT_56578) or (PHATRDRAFT_38534) or (PHATRDRAFT_22388) or (PHATRDRAFT_22388 and PHATRDRAFT_38534 and PHATRDRAFT_56578).
- all-trans-retinol + NAD+ <-> all-trans-retinal + H+ + NADH in the cytosol. all-trans-retinol dehydrogenase (NAD), encoded by (PHATRDRAFT_11116 and PHATRDRAFT_15297) or (PHATR_36881).
- ATP + [a DNA-directed RNA-polymerase] -> ADP + phospho-[DNA-directed RNA-polymerase] in the cytosol. ATP:[DNA-directed RNA polymerase] phosphotransferase, encoded by (PHATRDRAFT_14450 and PHATRDRAFT_22774) or (PHATRDRAFT_51279) or (PHATRDRAFT_10704) or (PHATRDRAFT_10160) or (PHATRDRAFT_26925) or (PHATRDRAFT_23198).
- 4-(β-D-ribofuranosyl)aminobenzene-5'-phosphate + (7,8-dihydropterin-6-yl)methyl diphosphate -> 7,8-dihydropterin-6-ylmethyl-4-(β-D-ribofuranosyl)aminobenzene 5'-phosphate + diphosphate in the cytosol. (7,8-dihydropterin-6-yl)methyl diphosphate:4-(beta-D-ribofuranosyl)aniline 5'-phosphate 6-hydroxymethyl-7,8-dihydropterintransferase, encoded by PHATRDRAFT_47026.
- 3'-phosphoadenylyl-sulfate + an 11-hydroxyjasmonate -> adenosine 3',5'-bisphosphate + an 11-hydroxyjasmonate sulfate + H+ in the cytosol. RXN-10453, encoded by PHATRDRAFT_45427.
- adenosine 3',5'-bisphosphate + H2O -> phosphate + AMP in the cytosol. Adenosine 3',5'-bisphosphate 3'(2')-phosphohydrolase, encoded by (PHATRDRAFT_41875) or (PHATRDRAFT_31948).
- an apo-AsbD acyl-carrier protein + coenzyme A <-> adenosine 3',5'-bisphosphate + a holo-[AsbD acyl-carrier protein] + H+ in the cytosol. RXN-10674, encoded by PHATRDRAFT_41265.
- an apo-[VibB aryl-carrier protein] + coenzyme A <-> a holo-[VibB aryl-carrier protein] + adenosine 3',5'-bisphosphate + H+ in the cytosol. RXN-10994, encoded by PHATRDRAFT_41265.
- norspermine + dioxygen + H2O -> norspermidine + 3-aminopropanal + hydrogen peroxide in the cytosol. RXN-10464, encoded by PHATRDRAFT_46399.
- N1-acetylspermine + dioxygen + H2O -> N-(3-acetamidopropyl)-4-aminobutanal + propane-1,3-diamine + hydrogen peroxide in the cytosol. RXN-10465, encoded by PHATRDRAFT_46399.
- geranylgeranyl diphosphate + 3 NADPH + 3 H+ -> phytyl diphosphate + 3 NADP+ in the cytosol. rxn01487, encoded by PHATRDRAFT_50650.
- (S)-piperidine-2-carboxamide + H2O -> L-pipecolate + ammonium in the cytosol. (S)-piperidine-2-carboxamide amidohydrolase, encoded by PHATRDRAFT_48133 and PHATRDRAFT_40124.
- L-proline amide + H2O -> L-proline + ammonium in the cytosol. (S)-piperidine-2-carboxamide amidohydrolase, encoded by PHATRDRAFT_48133 and PHATRDRAFT_40124.
- a (6-4) photoproduct (in DNA) + hν -> two adjacent pyrimidine nucleosides in DNA in the cytosol. (6-4) PHR, encoded by PHATRDRAFT_27429.
- 7,8-dihydromonapterin -> glycolaldehyde + 6-(hydroxymethyl)-7,8-dihydropterin in the cytosol. RXN-10857, encoded by PHATRDRAFT_12107.
- ATP + sinapate + coenzyme A -> sinapoyl-CoA + AMP + diphosphate in the cytosol. Sinapate:CoA ligase (AMP-forming), encoded by (PHATRDRAFT_9896) or (PHATRDRAFT_38893).
- sinapoyl-CoA + 16-hydroxypalmitate <-> coenzyme A + 16-sinapoyloxypalmitate in the cytosol. RXN-13728, encoded by PHATRDRAFT_21296.
- D-myo-inositol (1,3,4)-trisphosphate + H2O -> phosphate + D-myo-inositol (3,4)-bisphosphate in the cytosol. D-myo-Inositol 1,3,4-trisphosphate 1-phosphohydrolase, encoded by (PHATRDRAFT_41875) or (PHATRDRAFT_31948).
- D-myo-inositol (4,5)-bisphosphate + ATP -> H+ + D-myo-inositol (1,4,5)-trisphosphate + ADP in the cytosol. RXN-10948, encoded by PHATRDRAFT_44782.
- 2 ATP + D-myo-inositol (1,4,5)-trisphosphate -> 2 ADP + 2 H+ + D-myo-inositol 1,3,4,5,6-pentakisphosphate in the cytosol. ATP:1D-myo-inositol-1,4,5-trisphosphate 3,6-phosphotransferase, encoded by PHATRDRAFT_44782.
- a diphospho-1D-myo-inositol tetrakisphosphate + H2O <-> D-myo-inositol 1,3,4,5,6-pentakisphosphate + phosphate + H+ in the cytosol. RXN-10963, encoded by (PHATRDRAFT_47297) or (PHATRDRAFT_49038).
- a myo-inositol monophosphate + H2O -> myo-inositol + phosphate in the cytosol. myo-Inositol 1-phosphate phosphahydrolase, encoded by (PHATRDRAFT_18323) or (PHATRDRAFT_17226) or (PHATRDRAFT_29004) or (PHATRDRAFT_44342) or (PHATRDRAFT_18323 and PHATRDRAFT_29004) or (PHATRDRAFT_31948) or (PHATRDRAFT_46016).
- a CDP-1-acyl-2-arachidonoyl-glycerol + myo-inositol -> a 1-acyl-2-arachidonoyl-phosphatidylinositol + CMP + H+ in the cytosol. RXN-20525, encoded by PHATRDRAFT_43010.
- a 1-acyl-2-arachidonoyl-phosphatidylinositol + ATP -> a 1-acyl-2-arachidonoyl-phosphatidylinositol 4-phosphate + ADP + H+ in the cytosol. RXN-20526, encoded by (PHATRDRAFT_16364) or (PHATRDRAFT_21501) or (PHATRDRAFT_47227) or (PHATRDRAFT_17109) or (PHATRDRAFT_7164) or (PHATRDRAFT_4918) or (PHATRDRAFT_49037).
- a 1-acyl-2-arachidonoyl-phosphatidylinositol 4-phosphate + ATP -> a 1-acyl-2-arachidonoyl-sn-glycero-3-phospho-D-myo-inositol 4,5-bisphosphate + ADP + H+ in the cytosol. RXN-20527, encoded by (PHATRDRAFT_9509) or (PHATRDRAFT_54326) or (PHATR_54173) or (PHATRDRAFT_47389) or (PHATRDRAFT_49524) or (PHATRDRAFT_6032 and PHATRDRAFT_44688 and PHATRDRAFT_10742 and PHATR_13233 and PHATRDRAFT_44514) or (PHATRDRAFT_944) or (PHATRDRAFT_19094 and PHATRDRAFT_34720 and PHATRDRAFT_10781 and PHATRDRAFT_10974).
- 1D-myo-inositol 5-monophosphate + H2O -> myo-inositol + phosphate in the cytosol. RXN-10953, encoded by (PHATRDRAFT_18323) or (PHATRDRAFT_17226) or (PHATRDRAFT_29004) or (PHATRDRAFT_44342) or (PHATRDRAFT_18323 and PHATRDRAFT_29004) or (PHATRDRAFT_31948) or (PHATRDRAFT_46016).
- 1D-myo-inositol 6-monophosphate + H2O -> myo-inositol + phosphate in the cytosol. RXN-10949, encoded by (PHATRDRAFT_18323) or (PHATRDRAFT_17226) or (PHATRDRAFT_29004) or (PHATRDRAFT_44342) or (PHATRDRAFT_18323 and PHATRDRAFT_29004) or (PHATRDRAFT_31948) or (PHATRDRAFT_46016).
- 1D-myo-inositol 1,5-bis(diphosphate) 2,3,4,6-tetrakisphosphate + H2O <-> H+ + 1D-myoinositol 5-diphosphate 1,2,3,4,6-pentakisphosphate + phosphate in the cytosol. RXN-10965, encoded by (PHATRDRAFT_47297) or (PHATRDRAFT_49038).
- 1D-myoinositol 5-diphosphate 1,2,3,4,6-pentakisphosphate + H2O -> phytate + phosphate + H+ in the cytosol. 5-Diphosphoinositol pentakisphosphate diphosphohydrolase, encoded by (PHATRDRAFT_47297) or (PHATRDRAFT_49038).
- 1D-myo-inositol 1-diphosphate 2,3,4,5,6-pentakisphosphate + H2O <-> phytate + phosphate + H+ in the cytosol. RXN-10977, encoded by (PHATRDRAFT_47297) or (PHATRDRAFT_49038).
- 1D-myo-inositol 3-diphosphate 1,2,4,5,6-pentakisphosphate + H2O <-> phytate + phosphate + 2 H+ in the cytosol. RXN-10978, encoded by (PHATRDRAFT_47297) or (PHATRDRAFT_49038).
- 1D-myo-inositol (1,2,3,4,6)-pentakisphosphate + ATP <-> H+ + phytate + ADP in the cytosol. RXN-7186, encoded by PHATRDRAFT_44782.
- 1D-myo-inositol 1,5-bis(diphosphate) 2,3,4,6-tetrakisphosphate + H2O <-> H+ + 1D-myo-inositol 1-diphosphate 2,3,4,5,6-pentakisphosphate + phosphate in the cytosol. RXN-10975, encoded by (PHATRDRAFT_47297) or (PHATRDRAFT_49038).
- 3,5-bisdiphosphoinositol-1D-myo-inositol 2,3,4,6-tetrakisphosphate + H2O <-> 1D-myo-inositol 3-diphosphate 1,2,4,5,6-pentakisphosphate + phosphate in the cytosol. RXN-10976, encoded by (PHATRDRAFT_47297) or (PHATRDRAFT_49038).
- an all-trans-polyisoprenyl diphosphate + 1,4-dihydroxy-2-naphthoate + H+ -> a 2-demethylmenaquinol + diphosphate + CO2 in the cytosol. 1,4-dihydroxy-2-naphthoate polyprenyltransferase, encoded by PHATRDRAFT_44670.
- wound RNA + ATP + H2O -> an unwound RNA + ADP + phosphate + H+ in the cytosol. ATP phosphohydrolase (protein-secreting), encoded by (PHATR_13235) or (PHATRDRAFT_47918) or (PHATRDRAFT_16766) or (PHATR_41785) or (PHATRDRAFT_47412) or (PHATRDRAFT_51301) or (PHATRDRAFT_30262) or (PHATRDRAFT_45898) or (PHATRDRAFT_47293) or (PHATRDRAFT_9701) or (PHATRDRAFT_10782) or (PHATRDRAFT_50326) or (PHATRDRAFT_708) or (PHATRDRAFT_13107) or (PHATRDRAFT_39304) or (PHATRDRAFT_4974) or (PHATRDRAFT_19937) or (PHATRDRAFT_23865) or (PHATRDRAFT_21388) or (PHATRDRAFT_30670) or (PHATRDRAFT_12990) or (PHATRDRAFT_29532) or (PHATR_28237) or (PHATRDRAFT_28984) or (PHATRDRAFT_19314) or (PHATR_10251) or (PHATRDRAFT_48698) or (PHATRDRAFT_41756) or (PHATRDRAFT_11956) or (PHATRDRAFT_43162) or (PHATRDRAFT_28689) or (PHATRDRAFT_14983) or (PHATRDRAFT_9893) or (PHATR_43905) or (PHATRDRAFT_23920) or (PHATRDRAFT_47365) or (PHATRDRAFT_54219) or (PHATRDRAFT_11305) or (PHATRDRAFT_9989) or (PHATR_10282) or (PHATRDRAFT_12981) or (PHATRDRAFT_45727) or (PHATRDRAFT_39714) or (PHATRDRAFT_45524) or (PHATRDRAFT_32758) or (PHATRDRAFT_15125) or (PHATRDRAFT_25) or (PHATRDRAFT_51921) or (PHATRDRAFT_18199) or (PHATRDRAFT_43135 and PHATRDRAFT_24935 and PHATRDRAFT_16073) or (PHATRDRAFT_27821) or (PHATRDRAFT_14161) or (PHATRDRAFT_14769 and PHATRDRAFT_8683) or (PHATRDRAFT_45164) or (PHATRDRAFT_29283) or (PHATRDRAFT_20335) or (PHATRDRAFT_17862) or (PHATRDRAFT_54577) or (PHATRDRAFT_56501) or (PHATRDRAFT_25549) or (PHATRDRAFT_52661) or (PHATRDRAFT_14032) or (PHATRDRAFT_37596) or (PHATRDRAFT_41645) or (PHATRDRAFT_2097 and PHATRDRAFT_bd1759) or (PHATRDRAFT_43135) or (PHATRDRAFT_46259) or (PHATRDRAFT_1990 and PHATRDRAFT_47384) or (PHATRDRAFT_41167) or (PHATRDRAFT_bd920) or (PHATRDRAFT_26853) or (PHATRDRAFT_48170 and PHATRDRAFT_25974) or (PHATRDRAFT_9893 and PHATRDRAFT_28984) or (PHATRDRAFT_9427) or (PHATRDRAFT_6847) or (PHATRDRAFT_23687) or (PHATRDRAFT_bd1638) or (PHATRDRAFT_14983 and PHATRDRAFT_16987 and PHATRDRAFT_bd920) or (PHATRDRAFT_46522) or (PHATRDRAFT_47113) or (PHATRDRAFT_16357) or (PHATRDRAFT_43019) or (PHATRDRAFT_21592) or (PHATRDRAFT_14770) or (PHATRDRAFT_17362) or (PHATR_44062) or (PHATRDRAFT_38963) or (PHATRDRAFT_12243) or (PHATRDRAFT_47514) or (PHATRDRAFT_49836) or (PHATRDRAFT_7335) or (PHATRDRAFT_35691) or (PHATRDRAFT_8993) or (PHATRDRAFT_9912).
- ATP + H2O + a supercoiled duplex DNA -> ADP + phosphate + H+ + 2 a single stranded DNA in the cytosol. ATP phosphohydrolase (protein-secreting), encoded by (PHATRDRAFT_11490) or (PHATRDRAFT_48887) or (PHATRDRAFT_11356) or (PHATR_51597) or (PHATRDRAFT_15281) or (PHATRDRAFT_27246) or (PHATRDRAFT_468) or (PHATRDRAFT_25) or (PHATR_18622) or (PHATRDRAFT_26634) or (PHATRDRAFT_18239) or (PHATRDRAFT_49572) or (PHATRDRAFT_39465 and PHATRDRAFT_51412) or (PHATRDRAFT_42826) or (PHATR_13243) or (PHATRDRAFT_30670) or (PHATRDRAFT_29532) or (PHATRDRAFT_14845) or (PHATRDRAFT_49971) or (PHATR_2089) or (PHATRDRAFT_13582) or (PHATRDRAFT_50825) or (PHATRDRAFT_981) or (PHATRDRAFT_44792) or (PHATRDRAFT_12898) or (PHATRDRAFT_9427) or (PHATRDRAFT_52561) or (PHATRDRAFT_48790) or (PHATRDRAFT_5702) or (PHATRDRAFT_10821) or (PHATRDRAFT_20574) or (PHATRDRAFT_13093 and PHATRDRAFT_16262) or (PHATRDRAFT_54072) or (PHATRDRAFT_24915) or (PHATRDRAFT_44502) or (PHATRDRAFT_9529 and PHATR_2089) or (PHATRDRAFT_17728) or (PHATRDRAFT_39994) or (PHATRDRAFT_51412) or (PHATRDRAFT_18280) or (PHATRDRAFT_16262) or (PHATRDRAFT_13093) or (PHATRDRAFT_50632) or (PHATRDRAFT_605) or (PHATRDRAFT_46429) or (PHATRDRAFT_49621) or (PHATRDRAFT_47127) or (PHATRDRAFT_54310) or (PHATRDRAFT_47369) or (PHATRDRAFT_9529) or (PHATRDRAFT_44966) or (PHATRDRAFT_45914) or (PHATRDRAFT_19568) or (PHATR_10282) or (PHATRDRAFT_17044) or (PHATRDRAFT_34392) or (PHATRDRAFT_46522) or (PHATRDRAFT_48135 and PHATRDRAFT_43759) or (PHATRDRAFT_28431) or (PHATRDRAFT_7957) or (PHATRDRAFT_16065) or (PHATRDRAFT_10799) or (PHATRDRAFT_35763) or (PHATRDRAFT_41947) or (PHATRDRAFT_42820).
- a single stranded DNA + a ribonucleoside triphosphate -> ssDNA/pppN(pN)n-1 hybrid + diphosphate in the cytosol. RXN0-5021, encoded by (PHATRDRAFT_45191) or (PHATRDRAFT_bd1073) or (PHATR_46806) or (PHATRDRAFT_54992) or (PHATRDRAFT_42826) or (PHATRDRAFT_49483).
- cocaine + H2O -> H+ + ecgonine methyl ester + benzoate in the cytosol. carboxylesterase, encoded by PHATRDRAFT_18319.
- 2 a ferrihemoglobin + NADH -> 2 a ferrohemoglobin + NAD+ + H+ in the cytosol. RXN-11195, encoded by (PHATRDRAFT_9283) or (PHATRDRAFT_54983) or (PHATRDRAFT_45124) or (PHATRDRAFT_16195 and PHATRDRAFT_6435) or (PHATRDRAFT_16490) or (PHATRDRAFT_29660 and PHATRDRAFT_29658) or (PHATRDRAFT_29309).
- hydantoin + H2O <-> N-carbamoylglycine + H+ in the cytosol. RXN-11217, encoded by PHATR_8132.
- 5-hydroxyferulate + coenzyme A + ATP -> AMP + diphosphate + 5-hydroxy-feruloyl-CoA in the cytosol. 4-coumarate:CoA ligase (AMP-forming), encoded by (PHATRDRAFT_38893) or (PHATRDRAFT_9896).
- an isoprenoid diphosphate + 4-Hydroxybenzoate -> a 4-hydroxy-3-polyprenylbenzoate + diphosphate in the cytosol. 4-hydroxybenzoate nonaprenyltransferase, encoded by PHATRDRAFT_12269.
- geranylgeranyl diphosphate + 2 3-methylbut-3-en-1-yl diphosphate -> all-trans-hexaprenyl diphosphate + 2 diphosphate in the cytosol. (all-E) hexaprenyl diphosphate synthase, encoded by PHATRDRAFT_16615 and PHATRDRAFT_15180.
- UDP-β-L-arabinofuranose <-> UDP-β-L-arabinopyranose in the cytosol. Os03g0599800 protein, encoded by (PHATR_43990) or (PHATRDRAFT_30160).
- heparan sulfate containing a glucuronate--N,3-O-disulfo-D-glucosamine disaccharide + H2O -> short heparan sulfate fragments in the cytosol. C1A heparanase, encoded by (PHATR_46802) or (PHATRDRAFT_23709) or (PHATRDRAFT_12269).
- heparan sulfate containing a glucuronate--N,6-O-disulfo-D-glucosamine disaccharide + H2O <-> short heparan sulfate fragments in the cytosol. RXN-11554, encoded by (PHATRDRAFT_12269) or (PHATR_46802) or (PHATRDRAFT_23709).
- S-adenosyl-L-methionine + a guanine527 in 16S rRNA -> S-adenosyl-L-homocysteine + an N7-methylguanine527 in 16S rRNA in the cytosol. 16S rRNA (guanine527-N7)-methyltransferase, encoded by PHATRDRAFT_42548.
- 3 S-adenosyl-L-methionine + tricetin -> 3 H+ + 3 S-adenosyl-L-homocysteine + 3',4',5'-O-trimethyltricetin in the cytosol. FOMT, encoded by PHATRDRAFT_43731.
- S-adenosyl-L-methionine + guanosine2251 in 23S rRNA -> 2-O-methylguanosine2251 in 23S rRNA + S-adenosyl-L-homocysteine + H+ in the cytosol. 23S rRNA (guanosine2251-2'-O)-methyltransferase, encoded by PHATRDRAFT_15019.
- S-adenosyl-L-methionine + a pseudouridine1915 in 23S rRNA -> S-adenosyl-L-homocysteine + an N3-methylpseudouridine1915 in 23S rRNA + H+ in the cytosol. 23S rRNA (pseudouridine1915-N3)-methyltransferase, encoded by PHATRDRAFT_45238.
- S-adenosyl-L-methionine + a cytosine1407 in 16S rRNA -> S-adenosyl-L-homocysteine + a 5-methylcytosine1407 in 16S rRNA + H+ in the cytosol. 16S rRNA (cytosine1407-C5)-methyltransferase, encoded by PHATRDRAFT_48154.
- S-adenosyl-L-methionine + a cytosine1962 in 23S rRNA -> a 5-methylcytosine1962 in 23S rRNA + S-adenosyl-L-homocysteine + H+ in the cytosol. 23S rRNA (cytosine1962-C5)-methyltransferase, encoded by PHATRDRAFT_44311.
- dermatan sulfate containing 4-O-sulfo-N-acetyl-D-galactosamine and L-iduronate 2-O-sulfate + H2O -> dermatan sulfate repeat unit in the cytosol. hyaluronidase, encoded by (PHATRDRAFT_13157) or (PHATRDRAFT_46559 and PHATRDRAFT_42685 and PHATRDRAFT_46563 and PHATRDRAFT_48753 and PHATRDRAFT_46560 and PHATRDRAFT_47839).
- H2O + chondroitin sulfate -> chondroitin sulfate disaccharide in the cytosol. RXN-11620, encoded by (PHATRDRAFT_13157) or (PHATRDRAFT_46559 and PHATRDRAFT_42685 and PHATRDRAFT_46563 and PHATRDRAFT_48753 and PHATRDRAFT_46560 and PHATRDRAFT_47839).
- 4 S-adenosyl-L-methionine + an adenine1779/adenine1780 in 18S rRNA -> 4 S-adenosyl-L-homocysteine + 4 H+ + an N6-dimethyladenine1779/N6-dimethyladenine1780 in 18S rRNA in the cytosol. 18S rRNA (adenine1779-N6/adenine1780-N6)-dimethyltransferase, encoded by (PHATRDRAFT_19122) or (PHATRDRAFT_3351).
- S-adenosyl-L-methionine + a cytidine1402 in 16S rRNA -> S-adenosyl-L-homocysteine + an N4-methylcytidine1402 in 16S rRNA + H+ in the cytosol. 16S rRNA (cytosine1402-N4)-methyltransferase, encoded by PHATRDRAFT_15884.
- H2O + a RAD21 cohesin subunit -> 2 a peptide in the cytosol. separase protein, encoded by PHATRDRAFT_48451.
- FAD -> AMP + riboflavin cyclic-4',5'-phosphate in the cytosol. FAD AMP-lyase (cyclic-FMN-forming), encoded by PHATRDRAFT_42962.
- H2O + a β-amyloid precursor protein -> a β-cleaved soluble APP peptide + a β-cleaved C-terminal membrane-associated APP peptide in the cytosol. ASP1, encoded by PHATRDRAFT_34938.
- H2O + a β-amyloid precursor protein -> a β-cleaved soluble APP peptide + a β-cleaved C-terminal membrane-associated APP peptide in the cytosol. ASP1, encoded by PHATRDRAFT_34938.
- S-adenosyl-L-methionine + a 2-methoxy-6-all-trans-polyprenyl-1,4-benzoquinol -> a 6-methoxy-3-methyl-2-all-trans-polyprenyl-1,4-benzoquinol + S-adenosyl-L-homocysteine + H+ in the cytosol. 2-methoxy-6-polyprenyl-1,4-benzoquinol methylase, encoded by PHATRDRAFT_47199.
- S-adenosyl-L-methionine + a 3-demethyubiquinol -> a ubiquinol + S-adenosyl-L-homocysteine + H+ in the cytosol. 2-octaprenyl-3-methyl-5-hydroxy-6-methoxy-1,4-benzoquinone methyltransferase, encoded by (PHATRDRAFT_20833) or (PHATRDRAFT_42872) or (PHATRDRAFT_9984).
- 8'-apo-β-carotenal + dioxygen -> all-trans-retinal + (2E,4E,6E)-2,6-dimethylocta-2,4,6-trienedial in the cytosol. 8'-apo-beta-carotenal 15,15'-oxygenase, encoded by (PHATRDRAFT_48408) or (PHATRDRAFT_43490) or (PHATRDRAFT_4021).
- H+ + ammonia <-> ammonium in the cytosol. RXN-11811, no gene assigned.
- a uridine516 in 16S rRNA -> a 16S rRNA pseudouridine516 in the cytosol. 16S PsiI516 synthase, encoded by PHATRDRAFT_20893.
- uridine2457 in 23S rRNA -> a pseudouridine2457 in 23S rRNA in the cytosol. 23S rRNA pseudouridine2457 synthase, encoded by (PHATRDRAFT_bd1111 and PHATRDRAFT_46957) or (PHATRDRAFT_20893).
- a uridine2604 in 23S rRNA -> a pseudouridine2604 in 23S rRNA in the cytosol. 23S rRNA pseudouridine2604 synthase, encoded by (PHATRDRAFT_10768 and PHATRDRAFT_14856) or (PHATRDRAFT_13855) or (PHATRDRAFT_20893).
- uridine2605 in 23S rRNA -> a pseudouridine2605 in 23S rRNA in the cytosol. 23S rRNA pseudouridine2605 synthase, encoded by (PHATRDRAFT_20893) or (PHATRDRAFT_14856).
- a 23S rRNA uridine1911/1915/1917 -> a pseudouridine1911/1915/1917 in 23S rRNA in the cytosol. 23S rRNA pseudouridine1911/1915/1917 synthase, encoded by (PHATRDRAFT_15960) or (PHATRDRAFT_44844) or (PHATRDRAFT_46577).
- a uridine55 in tRNA -> a pseudouridine55 in tRNA in the cytosol. Pus10, encoded by (PHATRDRAFT_11965) or (PHATR_3578) or (PHATRDRAFT_45108) or (PHATRDRAFT_42626) or (PHATRDRAFT_14067) or (PHATRDRAFT_44372) or (PHATRDRAFT_5217).
- a uridine65 in tRNA -> a pseudouridine65 in tRNA in the cytosol. TruC, encoded by (PHATR_3578) or (PHATRDRAFT_42626) or (PHATRDRAFT_12940 and PHATRDRAFT_35424) or (PHATRDRAFT_14067) or (PHATRDRAFT_44372) or (PHATRDRAFT_44844) or (PHATRDRAFT_11965) or (PHATRDRAFT_5217) or (PHATRDRAFT_45108).
- a uridine13 in tRNA -> a pseudouridine13 in tRNA in the cytosol. Pus7 protein, encoded by (PHATRDRAFT_44372) or (PHATR_3578) or (PHATRDRAFT_45251) or (PHATRDRAFT_11965) or (PHATRDRAFT_5217) or (PHATRDRAFT_45108) or (PHATRDRAFT_42626) or (PHATRDRAFT_14067).
- a uridine32 in tRNA -> a pseudouridine32 in tRNA in the cytosol. Pus9p, encoded by (PHATR_3578) or (PHATRDRAFT_8859) or (PHATRDRAFT_42626) or (PHATRDRAFT_14067 and PHATRDRAFT_8859) or (PHATR_13294) or (PHATR_10284 and PHATRDRAFT_11041 and PHATRDRAFT_15666) or (PHATRDRAFT_46577) or (PHATRDRAFT_14067) or (PHATRDRAFT_11041) or (PHATRDRAFT_15666) or (PHATRDRAFT_44372) or (PHATRDRAFT_5217) or (PHATRDRAFT_11965) or (PHATRDRAFT_45108).
- uridine746 in 23S rRNA -> a pseudouridine746 in 23S rRNA in the cytosol. 23S RNA PSI746 synthase, encoded by (PHATRDRAFT_11041) or (PHATRDRAFT_15666) or (PHATR_13294) or (PHATR_10284 and PHATRDRAFT_11041 and PHATRDRAFT_15666).
- S-adenosyl-L-methionine + uridine2552 in 23S rRNA -> a 2'-O-methyluridine2552 in 23S rRNA + S-adenosyl-L-homocysteine + H+ in the cytosol. 23S rRNA (uridine2552-2'-O)-methyltransferase, encoded by (PHATRDRAFT_17967) or (PHATRDRAFT_11894) or (PHATRDRAFT_49487).
- S-adenosyl-L-methionine + a cytidine 32 in tRNA -> a 2'-O-methylcytidine32 in tRNA + S-adenosyl-L-homocysteine + H+ in the cytosol. S-adenosyl-L-methionine:tRNA (cytidine32/uridine32-2'-O)-methyltransferase, encoded by PHATRDRAFT_17967.
- UDP-N-acetyl-α-D-glucosamine + a [protein]-L-serine -> UDP + an N-acetyl-β-D-glucosaminyl-L-serine-[protein] + H+ in the cytosol. O-GlcNAc transferase, encoded by (PHATR_44040) or (PHATRDRAFT_45496).
- UDP-N-acetyl-α-D-glucosamine + a [protein]-L-threonine -> UDP + an N-acetyl-β-D-glucosaminyl-L-threonine-[protein] + H+ in the cytosol. O-GlcNAc transferase, encoded by (PHATR_44040) or (PHATRDRAFT_45496).
- a [protein]-N6-D-ribulosyl-L-lysine + ATP <-> a [protein]-N6-(3-O-phospho-D-ribulosyl)-L-lysine + ADP + H+ in the cytosol. ATP:[protein]-N6-D-ribulosyl-L-lysine 3-phosphotransferase, encoded by PHATRDRAFT_26375.
- an N-acylphosphatidylethanolamine + H2O -> an N-acylethanolamine + a phosphatidate + H+ in the cytosol. N-acetylphosphatidylethanolamine phosphatidohydrolase, encoded by (PHATRDRAFT_bd174) or (PHATRDRAFT_24223) or (PHATRDRAFT_bd174 and PHATRDRAFT_24223).
- UDP-α-D-glucose + brassicasterol -> UDP + brassicasterol 3-O-β-D-glucoside + H+ in the cytosol. UDP-glucose:sterol 3-O-beta-D-glucosyltransferase, encoded by PHATRDRAFT_1174.
- UDP-α-D-glucose + stigmasterol -> UDP + stigmasterol 3-O-β-D-glucoside + H+ in the cytosol. UDP-glucose:sterol 3-O-beta-D-glucosyltransferase, encoded by PHATRDRAFT_1174.
- UDP-α-D-glucose + cholesterol -> UDP + cholesteryl-β-D-glucoside + H+ in the cytosol. UDP-glucose:sterol 3-O-beta-D-glucosyltransferase, encoded by PHATRDRAFT_1174.
- UDP-α-D-glucose + sitosterol -> UDP + β-sitosterol 3-O-β-D-glucoside + H+ in the cytosol. UDP-glucose:sterol 3-O-beta-D-glucosyltransferase, encoded by PHATRDRAFT_1174.
- a maltodextrin + ATP + H2O <-> a 6-phosphogluco-maltodextrin + AMP + phosphate in the cytosol. RXN-12201, encoded by (PHATRDRAFT_7660) or (PHATRDRAFT_bd561).
- α-carotene + dioxygen + a reduced [NADPH-hemoprotein reductase] -> α-cryptoxanthin + an oxidized [NADPH-hemoprotein reductase] + H2O in the cytosol. lut1-1, encoded by PHATRDRAFT_50101.
- ATP + (2E,6E)-farnesol -> ADP + (2E,6E)-farnesyl phosphate + H+ in the cytosol. RXN-12304, encoded by (PHATRDRAFT_34441) or (PHATRDRAFT_46136).
- ATP + geraniol -> ADP + geranyl monophosphate + H+ in the cytosol. RXN-12307, encoded by (PHATRDRAFT_34441) or (PHATRDRAFT_46136).
- ATP + geranylgeraniol -> ADP + all-trans-geranyl-geranyl monophosphate + H+ in the cytosol. RXN-12325, encoded by (PHATRDRAFT_34441) or (PHATRDRAFT_46136).
- (3S)-2,3-epoxy-2,3-dihydrosqualene -> (17Z)-protosta-17(20),24-dien-3β-ol in the cytosol. (3S)-2,3-epoxy-2,3-dihydrosqualene mutase [cyclizing, (17Z)-protosta-17(20),24-dien-3beta-ol-forming], encoded by PHATR_645.
- a reduced 2[4Fe-4s] ferredoxin + NAD+ + H+ <-> an oxidized 2[4Fe-4s] ferredoxin + NADH in the cytosol. NAD+-ferredoxin reductase, encoded by PHATRDRAFT_43018.
- 2 S-adenosyl-L-methionine + a guanine26 in tRNA -> an N2dimethylguanine26 in tRNA + 2 S-adenosyl-L-homocysteine + 2 H+ in the cytosol. S-adenosyl-L-methionine:tRNA (guanine26-N2)-dimethyltransferase, encoded by PHATRDRAFT_23472.
- S-adenosyl-L-methionine + a guanine26/guanine27 in tRNA -> an N2-methylguanine26/guanine27 in tRNA + S-adenosyl-L-homocysteine + H+ in the cytosol. S-adenosyl-L-methionine:tRNA (guanine26-N2/guanine27-N2)-dimethyltransferase, encoded by PHATRDRAFT_23472.
- S-adenosyl-L-methionine + an N2-methylguanine26/guanine27 in tRNA -> an N2 dimethylguanine26/guanine27 in tRNA + S-adenosyl-L-homocysteine + H+ in the cytosol. S-adenosyl-L-methionine:tRNA (guanine26-N2/guanine27-N2)-dimethyltransferase, encoded by PHATRDRAFT_23472.
- S-adenosyl-L-methionine + an N2 dimethylguanine26/guanine27 in tRNA -> an N2-dimethylguanine26/N2-methylguanine27 + S-adenosyl-L-homocysteine + H+ in the cytosol. S-adenosyl-L-methionine:tRNA (guanine26-N2/guanine27-N2)-dimethyltransferase, encoded by PHATRDRAFT_23472.
- S-adenosyl-L-methionine + an N2-dimethylguanine26/N2-methylguanine27 -> an N2-dimethylguanine26/N2-dimethylguanine27 + S-adenosyl-L-homocysteine + H+ in the cytosol. S-adenosyl-L-methionine:tRNA (guanine26-N2/guanine27-N2)-dimethyltransferase, encoded by PHATRDRAFT_23472.
- 4 S-adenosyl-L-methionine + a guanine26/guanine27 in tRNA -> an N2-dimethylguanine26/N2-dimethylguanine27 + 4 S-adenosyl-L-homocysteine + 4 H+ in the cytosol. S-adenosyl-L-methionine:tRNA (guanine26-N2/guanine27-N2)-dimethyltransferase, encoded by PHATRDRAFT_23472.